One subsystem of Nostoc-punctiforme (paromita98/RECONSTRUCTION-OF-GENOME-SCALE-METABOLIC-MODEL), a genome-scale metabolic model of Nostoc punctiforme: 39 reactions and 14 genes.

1. ATP:D-glucose 6-phosphotransferase, EC 2.7.1.1, 2.7.1.2
   D-Glucose + ATP => H+ + ADP + D-glucose-6-phosphate  (cytosol)

2. D-glucose-6-phosphate aldose-ketose-isomerase, EC 5.3.1.9
   D-glucose-6-phosphate <=> D-fructose-6-phosphate  (cytosol)
   Genes: NC_010628_1_4940007_4941527

3. D-Fructose 6-phosphate:D-glyceraldehyde-3-phosphate glycolaldehyde transferase, EC 2.2.1.1
   D-fructose-6-phosphate + Glyceraldehyde3-phosphate <=> D-Xylulose5-phosphate + D-Erythrose4-phosphate  (cytosol)
   Genes: NC_010628_1_5666549_5664558

4. D-Ribulose-5-phosphate 3-epimerase, EC 5.1.3.1
   D-Ribulose5-phosphate <=> D-Xylulose5-phosphate  (cytosol)
   Genes: NC_010628_1_1895564_1896250

5. D-Xylulose 5-phosphate D-glyceraldehyde-3-phosphate-lyase (adding phosphate; acetyl-phosphate-forming), EC 4.1.2.9
   Phosphate + D-Xylulose5-phosphate => H2O + Acetylphosphate + Glyceraldehyde3-phosphate  (cytosol)
   Genes: NC_010628_1_2389885_2392209

6. D-Glyceraldehyde-3-phosphate:NAD+ oxidoreductase(phosphorylating), EC 1.2.1.12
   Phosphate + NAD + Glyceraldehyde3-phosphate <=> H+ + NADH + 1,3-Bisphospho-D-glycerate  (cytosol)
   Genes: NC_010628_1_49424_48399 or NC_010628_1_544613_543624

7. ATP:3-phospho-D-glycerate 1-phosphotransferase, EC 2.7.2.3
   3-Phosphoglycerate + ATP <=> ADP + 1,3-Bisphospho-D-glycerate  (cytosol)
   Genes: NC_010628_1_7333375_7334535

8. Sedoheptulose-7-phosphate:D-glyceraldehyde-3-phosphate glycolaldehyde transferase, EC 2.2.1.1
   Glyceraldehyde3-phosphate + Sedoheptulose7-phosphate <=> ribose-5-phosphate + D-Xylulose5-phosphate  (cytosol)
   Genes: NC_010628_1_5666549_5664558

9. D-ribose-5-phosphate aldose-ketose-isomerase, EC 5.3.1.6
   ribose-5-phosphate <=> D-Ribulose5-phosphate  (cytosol)

10. D-ribose-5-phosphate aldose-ketose-isomerase, EC 5.3.1.6
   alpha-D-Ribose 5-phosphate <=> D-Ribulose5-phosphate  (cytosol)

11. sedoheptulose-7-phosphate:D-glyceraldehyde-3-phosphate glycolaldehydetransferase, EC 2.2.1.1
   ribose-5-phosphate + Aminofructose 6-phosphate <=> Sedoheptulose7-phosphate + Iminoerythrose 4-phosphate  (cytosol)
   Genes: NC_010628_1_5666549_5664558

12. sedoheptulose-7-phosphate:D-glyceraldehyde-3-phosphate glyceronetransferase, EC 2.2.1.2
   Glyceraldehyde3-phosphate + Sedoheptulose7-phosphate <=> D-fructose-6-phosphate + D-Erythrose4-phosphate  (cytosol)
   Genes: NC_010628_1_46416_45421 or NC_010628_1_5056878_5057963

13. beta-D-Glucose 6-phosphate ketol-isomerase, EC 5.3.1.9
   beta-D-Glucose 6-phosphate <=> D-fructose-6-phosphate  (cytosol)
   Genes: NC_010628_1_4940007_4941527

14. beta-D-Fructose 6-phosphate:D-glyceraldehyde-3-phosphate glycolaldehyde transferase, EC 2.2.1.1
   Glyceraldehyde3-phosphate + 6-O-phosphonato-beta-D-fructofuranose <=> D-Xylulose5-phosphate + D-Erythrose4-phosphate  (cytosol)
   Genes: NC_010628_1_5666549_5664558

15. D-xylulose-5-phosphate:thiamin diphosphate glycolaldehydetransferase, EC 2.2.1.1
   TPP + D-Xylulose5-phosphate <=> Glyceraldehyde3-phosphate + 2-(1,2-Dihydroxyethyl)-TPP  (cytosol)
   Genes: NC_010628_1_5666549_5664558

16. Sedoheptulose-7-phosphate:D-glyceraldehyde-3-phosphate glycolaldehyde transferase, EC 2.2.1.1
   Glyceraldehyde3-phosphate + Sedoheptulose7-phosphate <=> D-Xylulose5-phosphate + alpha-D-Ribose 5-phosphate  (cytosol)
   Genes: NC_010628_1_5666549_5664558

17. sedoheptulose-7-phosphate:D-glyceraldehyde-3-phosphate glycolaldehydetransferase, EC 2.2.1.1
   Aminofructose 6-phosphate + alpha-D-Ribose 5-phosphate <=> Sedoheptulose7-phosphate + Iminoerythrose 4-phosphate  (cytosol)
   Genes: NC_010628_1_5666549_5664558

18. D-Sedoheptulose-7-phosphate:thiamin diphosphate glycolaldehydetransferase, EC 2.2.1.1
   TPP + Sedoheptulose7-phosphate <=> ribose-5-phosphate + 2-(1,2-Dihydroxyethyl)-TPP  (cytosol)
   Genes: NC_010628_1_5666549_5664558

19. D-Sedoheptulose-7-phosphate:thiamin diphosphate glycolaldehydetransferase, EC 2.2.1.1
   TPP + Sedoheptulose7-phosphate <=> 2-(1,2-Dihydroxyethyl)-TPP + alpha-D-Ribose 5-phosphate  (cytosol)
   Genes: NC_010628_1_5666549_5664558

20. ATP:acetate phosphotransferase, EC 2.7.2.1
   ATP + Acetate <=> ADP + Acetylphosphate  (cytosol)
   Genes: NC_010628_1_6039825_6041033

21. alpha-D-Glucose 6-phosphate ketol-isomerase, EC 5.3.1.9
   D-glucose-6-phosphate <=> beta-D-Glucose 6-phosphate  (cytosol)
   Genes: NC_010628_1_4940007_4941527

22. 2-phospho-D-glycerate hydro-lyase (phosphoenolpyruvate-forming), EC 4.2.1.11
   2-Phospho-D-glycerate <=> H2O + Phosphoenolpyruvate  (cytosol)
   Genes: NC_010628_1_4408911_4407643

23. ATP:pyruvate 2-O-phosphotransferase, EC 2.7.1.40
   H+ + ADP + Phosphoenolpyruvate => Pyruvate + ATP  (cytosol)
   Genes: NC_010628_1_48087_46675 or NC_010628_1_5362188_5363921

24. (S)-Lactate:NAD+ oxidoreductase, EC 1.1.1.27
   NAD + L-Lactate <=> H+ + Pyruvate + NADH  (cytosol)

25. GTP:pyruvate 2-O-phosphotransferase, EC 2.7.1.40
   H+ + Phosphoenolpyruvate + GDP => Pyruvate + GTP  (cytosol)
   Genes: NC_010628_1_48087_46675 or NC_010628_1_5362188_5363921

26. CTP:pyruvate 2-O-phosphotransferase, EC 2.7.1.40
   H+ + Phosphoenolpyruvate + CDP => Pyruvate + CTP  (cytosol)
   Genes: NC_010628_1_48087_46675 or NC_010628_1_5362188_5363921

27. UTP:pyruvate 2-O-phosphotransferase, EC 2.7.1.40
   H+ + UDP + Phosphoenolpyruvate => Pyruvate + UTP  (cytosol)
   Genes: NC_010628_1_48087_46675 or NC_010628_1_5362188_5363921

28. ITP:pyruvate 2-O-phosphotransferase, EC 2.7.1.40
   H+ + Phosphoenolpyruvate + IDP => Pyruvate + ITP  (cytosol)
   Genes: NC_010628_1_48087_46675 or NC_010628_1_5362188_5363921

29. dATP:pyruvate 2-O-phosphotransferase, EC 2.7.1.40
   H+ + Phosphoenolpyruvate + dADP => Pyruvate + dATP  (cytosol)
   Genes: NC_010628_1_48087_46675 or NC_010628_1_5362188_5363921

30. dGTP:pyruvate 2-O-phosphotransferase, EC 2.7.1.40
   H+ + Phosphoenolpyruvate + dGDP => Pyruvate + dGTP  (cytosol)
   Genes: NC_010628_1_48087_46675 or NC_010628_1_5362188_5363921

31. NTP:pyruvate O2-phosphotransferase, EC 2.7.1.40
   H+ + Phosphoenolpyruvate + NDP => Pyruvate + NTP  (cytosol)
   Genes: NC_010628_1_48087_46675 or NC_010628_1_5362188_5363921

32. 2,3-bisphospho-D-glycerate 2-phosphohydrolase, EC 5.4.2.11, 3.1.3.13
   H2O + DPG => Phosphate + 2 H+ + 3-Phosphoglycerate  (cytosol)

33. 2-Phospho-D-glycerate 2,3-phosphomutase, EC 5.4.2.12
   2-Phospho-D-glycerate <=> 3-Phosphoglycerate  (cytosol)
   Genes: NC_010628_1_5442279_5440747

34. ATP:beta-D-glucose 6-phosphotransferase, EC 2.7.1.1, 2.7.1.2
   ATP + beta-D-Glucose => H+ + ADP + beta-D-Glucose 6-phosphate  (cytosol)

35. 3-Mercaptolactate:NAD+ oxidoreductase, EC 1.1.1.27
   NAD + 3-Mercaptolactate <=> H+ + NADH + Mercaptopyruvate  (cytosol)

36. 3-Phospho-D-erythronate hydro-lyase, EC 4.2.1.11
   3-Phospho-D-erythronate <=> H2O + Phosphoenol-4-deoxy-3-tetrulosonate  (cytosol)
   Genes: NC_010628_1_4408911_4407643

37. ATP:alpha-D-glucose 6-phosphotransferase, EC 2.7.1.1, 2.7.1.2
   ATP + ALPHA-D-GLUCOSE => H+ + ADP + 6-O-phosphonato-alpha-D-glucopyranose  (cytosol)

38. alpha-D-Glucose 6-phosphate ketol-isomerase, EC 5.3.1.9
   6-O-phosphonato-alpha-D-glucopyranose <=> 6-O-phosphonato-beta-D-fructofuranose  (cytosol)
   Genes: NC_010628_1_4940007_4941527

39. Ribulose Phosphate 3 Epimerase, EC 5.1.3.1
   L-ribulose-5-phosphate <=> L-Xylulose 5-phosphate  (cytosol)
   Genes: NC_010628_1_1895564_1896250

Genes: NC_010628_1_48087_46675, NC_010628_1_5362188_5363921, NC_010628_1_6039825_6041033, NC_010628_1_4408911_4407643, NC_010628_1_4940007_4941527, NC_010628_1_49424_48399, NC_010628_1_544613_543624, NC_010628_1_5666549_5664558, NC_010628_1_7333375_7334535, NC_010628_1_5442279_5440747, NC_010628_1_1895564_1896250, NC_010628_1_2389885_2392209, NC_010628_1_46416_45421, NC_010628_1_5056878_5057963

Subsystem: BIFIDOSHUNT2